One subsystem of Skeletal Muscle ['T3(81416)'] (ACabbia/tissueModels-distance), a genome-scale metabolic model of an organism or community that the file does not name: 3 reactions and 4 genes.
The model file names no subsystems; reactions are grouped by the subsystem or pathway that their identifiers have in BiGG, VMH, KEGG or MetaCyc, so a group may be only a fragment of its pathway.

1. 13-cis-retinoic acid isomerase
   all-trans-retinoate <-> isotretinoin  (cytoplasm)
   Genes: HGNC:4632 or HGNC:4632 or HGNC:4638 or HGNC:4626

2. retinol acyltransferase
   fatty acyl-CoA + All-trans-Retinol -> coenzyme A(4-) + 4 H+ + fatty acid retinol  (cytoplasm)

3. retinyl ester hydrolase
   H2O + fatty acid retinol -> fatty acid anion + H+ + All-trans-Retinol  (cytoplasm)
   Genes: HGNC:24887

Genes: HGNC:4632, HGNC:4638, HGNC:4626, HGNC:24887

Subsystem: VITAMIN A METABOLISM